Transport, mitochondrial in Homo sapiens
Subsystem of model_modified (SysBioChalmers/EnzymeConstrained_humanModels), a genome-scale metabolic model of Homo sapiens. It holds 269 reactions and 82 genes.

- 3alpha,7alpha,12alpha-trihydroxy-5beta-cholestanate [cytosol] <-> 3alpha,7alpha,12alpha-trihydroxy-5beta-cholestanate [mitochondria]. Cholate Coenzyme A Ligase (EC 6.2.1.7), encoded by SLC27A5 or SLC27A2.
- 25(R)THCA-CoA [cytosol] <-> 25(R)THCA-CoA [mitochondria]. 7Alpha-Hydroxycholest-4-En-3-One 12Alpha-Hydroxylase (EC 1.14.13.95), encoded by CYP8B1.
- cholate [mitochondria] -> cholate [cytosol]. Cholate Coenzyme A Ligase (EC 6.2.1.7), encoded by SLC27A5 or SLC27A2.
- 5beta-cholestane-3alpha,7alpha-diol [cytosol] <-> 5beta-cholestane-3alpha,7alpha-diol [mitochondria]. HMR_1679, no gene assigned.
- 3alpha,7alpha-dihydroxy-5beta-cholestanate [cytosol] <-> 3alpha,7alpha-dihydroxy-5beta-cholestanate [mitochondria]. HMR_1694 (EC 2.3.1.176, 2.3.1.16), encoded by ACAA1 or HADHB or MYO5B or ACAA2.
- 5beta-cholestan-3alpha,7alpha,12alpha,24(S)-tetrol [cytosol] -> 5beta-cholestan-3alpha,7alpha,12alpha,24(S)-tetrol [mitochondria]. HMR 1744, no gene assigned.
- 5beta-cholestan-3alpha,7alpha,24(S)-triol [cytosol] -> 5beta-cholestan-3alpha,7alpha,24(S)-triol [mitochondria]. HMR 1745, no gene assigned.
- tetraHCA [mitochondria] -> tetraHCA [cytosol]. HMR 1752, no gene assigned.
- 3,7,24THCA [mitochondria] -> 3,7,24THCA [cytosol]. HMR 1753, no gene assigned.
- 27-hydroxycholesterol [cytosol] <-> 27-hydroxycholesterol [mitochondria]. HMR 1764, no gene assigned.
- H+ [cytosol] + NADH [mitochondria] + NADP+ [mitochondria] -> H+ [mitochondria] + NAD+ [mitochondria] + NADPH [mitochondria]. HMR_4271 (EC 1.6.1.1, 1.6.1.2), encoded by NNT.
- CDP [cytosol] -> CDP [mitochondria]. HMR 9019, no gene assigned.
- glycerol [cytosol] <-> glycerol [mitochondria]. HMR_0446, no gene assigned.
- acyl-CoA-CL pool [cytosol] -> acyl-CoA-CL pool [mitochondria]. HMR_0578, no gene assigned.
- 5(S)-HPETE [cytosol] <-> 5(S)-HPETE [mitochondria]. HMR 0962, no gene assigned.
- 5-oxo-6-trans-LTB4 [cytosol] <-> 5-oxo-6-trans-LTB4 [mitochondria]. HMR_1145, no gene assigned.
- 20-COOH-10,11-dihydro-LTB4 [cytosol] <-> 20-COOH-10,11-dihydro-LTB4 [mitochondria]. HMR 1243, no gene assigned.
- cholesterol-STAR [cytosol] <-> cholesterol-STAR [mitochondria]. HMR_1925, no gene assigned.
- pregnenolone [cytosol] <-> pregnenolone [mitochondria]. HMR_1936, no gene assigned.
- 11-deoxycortisol [cytosol] -> 11-deoxycortisol [mitochondria]. HMR_1994, no gene assigned.
- 11-deoxycorticosterone [cytosol] -> 11-deoxycorticosterone [mitochondria]. HMR_2008, no gene assigned.
- H+ [cytosol] + vitamin D3 [cytosol] <-> H+ [mitochondria] + vitamin D3 [mitochondria]. HMR_2116, encoded by FOSL1.
- calcitriol + H+ + NADPH + O2 -> calcitetrol + H2O + NADP+ in the mitochondria. HMR_2141 (EC 1.14.13.126), encoded by CYP24A1.
- 2-methyl-3-oxopropanoate [cytosol] <-> 2-methyl-3-oxopropanoate [mitochondria]. HMR_3762, no gene assigned.
- nicotinamide D-ribonucleotide [cytosol] <-> nicotinamide D-ribonucleotide [mitochondria]. HMR 4266, no gene assigned.
- 4-aminobutyrate [cytosol] <-> 4-aminobutyrate [mitochondria]. HMR_4692, no gene assigned.
- N-pantothenoylcysteine [cytosol] <-> N-pantothenoylcysteine [mitochondria]. HMR_4729, no gene assigned.
- 5-aminolevulinate [cytosol] <-> 5-aminolevulinate [mitochondria]. HMR_4743, no gene assigned.
- protoporphyrinogen IX [cytosol] -> protoporphyrinogen IX [mitochondria]. HMR_4754, encoded by ABCB6.
- protoporphyrin [cytosol] <-> protoporphyrin [mitochondria]. HMR 4756, encoded by ABCB6.
- heme [cytosol] <-> heme [mitochondria]. HMR_4760, encoded by ABCB6.
- GDP [cytosol] + GTP [mitochondria] <-> GDP [mitochondria] + GTP [cytosol]. HMR_4843, encoded by ALDH3A1 or ALDH3B2 or ALDH1A3.
- H2O [cytosol] <-> H2O [mitochondria]. HMR_4888, encoded by AQP8.
- CoA [cytosol] <-> CoA [mitochondria]. HMR_4914, encoded by SLC25A16.
- H+ [cytosol] + pyruvate [cytosol] -> H+ [mitochondria] + pyruvate [mitochondria]. HMR_4926, encoded by MPC1 or MPC2 or MPC1L.
- formate [cytosol] <-> formate [mitochondria]. HMR_4944, encoded by SLC19A1.
- urea [cytosol] <-> urea [mitochondria]. HMR_4951, encoded by AQP9.
- acetoacetate [cytosol] + H+ [cytosol] -> acetoacetate [mitochondria] + H+ [mitochondria]. HMR_4977, encoded by SLC16A1.
- thymine [cytosol] -> thymine [mitochondria]. HMR_4979, no gene assigned.
- deoxyguanosine [cytosol] -> deoxyguanosine [mitochondria]. HMR_4997, encoded by SLC29A1 or SLC29A2.
- folate [cytosol] -> folate [mitochondria]. HMR_5006, no gene assigned.
- NH4+ [cytosol] <-> NH4+ [mitochondria]. HMR_5022, encoded by RHAG or RHBG or RHCG.
- adenosine [cytosol] <-> adenosine [mitochondria]. HMR_5031, encoded by SLC29A1.
- thymidine [cytosol] <-> thymidine [mitochondria]. HMR_5033, encoded by SLC29A1.
- H+ [cytosol] + Pi [cytosol] <-> H+ [mitochondria] + Pi [mitochondria]. HMR_5043, encoded by SLC25A3.
- cholesterol [lysosome] <-> cholesterol [mitochondria]. HMR_5046, encoded by STARD3.
- glutamate [cytosol] + H+ [cytosol] -> glutamate [mitochondria] + H+ [mitochondria]. HMR_5122, encoded by SLC25A22 or SLC25A18.
- mitoApo-[ACP] [cytosol] -> mitoApo-[ACP] [mitochondria]. HMR_5222, no gene assigned.
- STAR [mitochondria] -> STAR [cytosol]. HMR_5225, no gene assigned.
- apocytochrome-C [cytosol] <-> apocytochrome-C [mitochondria]. HMR_5227, no gene assigned.
- acetate [cytosol] <-> acetate [mitochondria]. HMR_5292, encoded by SLC16A9 or SLC16A13.
- H+ [cytosol] + L-lactate [cytosol] <-> H+ [mitochondria] + L-lactate [mitochondria]. HMR_5411, encoded by SLC16A1.
- Fe2+ [cytosol] -> Fe2+ [mitochondria]. HMR_5420, encoded by SLC25A37 or SLC25A28.
- ADP [cytosol] + ATP [mitochondria] <-> ADP [mitochondria] + ATP [cytosol]. HMR_6328, encoded by SLC25A5 or SLC25A4 or ENSG00000169100.
- ATP [mitochondria] + dATP [cytosol] -> ATP [cytosol] + dATP [mitochondria]. HMR_6338, encoded by SLC25A19.
- ATP [mitochondria] + dGTP [cytosol] -> ATP [cytosol] + dGTP [mitochondria]. HMR_6339, encoded by SLC25A19.
- ATP [mitochondria] + dUTP [cytosol] -> ATP [cytosol] + dUTP [mitochondria]. HMR_6340, encoded by SLC25A19.
- ADP [mitochondria] + dATP [cytosol] -> ADP [cytosol] + dATP [mitochondria]. HMR_6341, encoded by SLC25A19.
- ADP [mitochondria] + dGTP [cytosol] -> ADP [cytosol] + dGTP [mitochondria]. HMR_6342, encoded by SLC25A19.
- ADP [mitochondria] + dUTP [cytosol] -> ADP [cytosol] + dUTP [mitochondria]. HMR_6343, encoded by SLC25A19.
- Pi [mitochondria] + sn-glycerol-3-phosphate [cytosol] -> Pi [cytosol] + sn-glycerol-3-phosphate [mitochondria]. HMR_6389, encoded by SLC37A1.
- 13-carboxy-alpha-tocotrienol [cytosol] -> 13-carboxy-alpha-tocotrienol [mitochondria]. HMR_6431, no gene assigned.
- 3-carboxy-alpha-chromanol [cytosol] <-> 3-carboxy-alpha-chromanol [mitochondria]. HMR_6438, no gene assigned.
- 13-carboxy-gamma-tocotrienol [cytosol] -> 13-carboxy-gamma-tocotrienol [mitochondria]. HMR_6446, no gene assigned.
- gamma-carboxyethyl-hydroxychroman [mitochondria] -> gamma-carboxyethyl-hydroxychroman [cytosol]. HMR_6454, no gene assigned.
- 13-carboxy-gamma-tocopherol [cytosol] -> 13-carboxy-gamma-tocopherol [mitochondria]. HMR_6469, no gene assigned.
- 13-carboxy-alpha-tocopherol [cytosol] -> 13-carboxy-alpha-tocopherol [mitochondria]. HMR_6481, no gene assigned.
- all-trans-decaprenyl-diphosphate [cytosol] <-> all-trans-decaprenyl-diphosphate [mitochondria]. HMR_6902, no gene assigned.
- H+ [cytosol] -> H+ [mitochondria]. HMR_7638, encoded by SLC25A14 or UCP1 or SLC25A27 or UCP3 or UCP2.
- uridine [cytosol] <-> uridine [mitochondria]. HMR_7719, encoded by SLC29A1.
- cytidine [cytosol] <-> cytidine [mitochondria]. HMR_7723, encoded by SLC29A1.
- H+ [cytosol] + succinyl-CoA [cytosol] <-> H+ [mitochondria] + succinyl-CoA [mitochondria]. HMR 7757, encoded by DBI.
- choloyl-CoA [cytosol] + H+ [cytosol] <-> choloyl-CoA [mitochondria] + H+ [mitochondria]. HMR 7758, encoded by DBI.
- SAH [cytosol] + SAM [mitochondria] <-> SAH [mitochondria] + SAM [cytosol]. HMR_7769, encoded by SLC25A26.
- ATP [mitochondria] + dTTP [cytosol] -> ATP [cytosol] + dTTP [mitochondria]. HMR_7833, encoded by SLC25A19.
- ADP [mitochondria] + dTTP [cytosol] -> ADP [cytosol] + dTTP [mitochondria]. HMR_7834, encoded by SLC25A19.
- ADP [mitochondria] + dCTP [cytosol] -> ADP [cytosol] + dCTP [mitochondria]. HMR_7845, encoded by SLC25A19.
- ATP [mitochondria] + dCTP [cytosol] -> ATP [cytosol] + dCTP [mitochondria]. HMR_7846, encoded by SLC25A19.
- acetone [cytosol] + H+ [cytosol] <-> acetone [mitochondria] + H+ [mitochondria]. HMR_8365, encoded by SLC16A1.
- deoxycytidine [cytosol] <-> deoxycytidine [mitochondria]. HMR_8475, encoded by SLC29A1 or SLC29A2.
- lactaldehyde [cytosol] <-> lactaldehyde [mitochondria]. HMR 8505, no gene assigned.
- (R)-S-lactoylglutathione [cytosol] <-> (R)-S-lactoylglutathione [mitochondria]. HMR 8510, no gene assigned.
- D-lactate [cytosol] + H+ [cytosol] <-> D-lactate [mitochondria] + H+ [mitochondria]. HMR_8513, encoded by SLC16A1.
- indole-3-acetaldehyde [cytosol] <-> indole-3-acetaldehyde [mitochondria]. HMR_8562, no gene assigned.
- cob(II)alamin [cytosol] -> cob(II)alamin [mitochondria]. HMR_8614, no gene assigned.
- sarcosine [cytosol] <-> sarcosine [mitochondria]. HMR_8731, no gene assigned.
- hydroxypyruvate [cytosol] <-> hydroxypyruvate [mitochondria]. HMR 8776, no gene assigned.
- imidazole-4-acetaldehyde [cytosol] <-> imidazole-4-acetaldehyde [mitochondria]. HMR_8785, no gene assigned.
- acetaldehyde [mitochondria] <-> acetaldehyde [cytosol]. Acetaldehyde Mitochondrial Diffusion, no gene assigned. PMID 9028626.
- O-acetylcarnitine [cytosol] <-> O-acetylcarnitine [mitochondria]. O-Acetylcarnintine Transport into Mitochondria via Diffusion (EC 3.1.3.2), encoded by SLC25A20. PMID 14598172, 977593.
- SAH [mitochondria] + SAM [cytosol] <-> SAH [cytosol] + SAM [mitochondria]. S-Adenosyl-L-Methionine Reversible Transport, Mitochondrial, encoded by SLC25A26. PMID 14674884.
- biotin [cytosol] + H+ [cytosol] <-> H+ [mitochondria] + biotin [mitochondria]. Biotin Reversible Transport via Proton Symport, Mitochondria (EC 3.5.1.12), encoded by SLC16A1. PMID 12949353, 15121743, 16011464.
- butyrate [cytosol] + H+ [cytosol] <-> H+ [mitochondria] + butyrate [mitochondria]. Butyrate Mitochondrial Transport via Proton Symport, Reversible, encoded by SLC16A1.
- L-lactate [cytosol] -> L-lactate [mitochondria]. Transport of L-Lactate via Diffusion, Mitochondrial (EC 2.3.1.21), encoded by AQP9. PMID 12096044, 16126913, 9733774.
- ATP [cytosol] + H2O [cytosol] + PC-LD pool [mitochondria] -> ADP [cytosol] + H+ [cytosol] + PC-LD pool [cytosol] + Pi [cytosol]. Phosphatidylcholine Flippase (EC 3.6.3.1), encoded by ATP10A. PMID 10856717, 11353404.
- ATP [cytosol] + H2O [cytosol] + PE-LD pool [cytosol] -> ADP [cytosol] + H+ [cytosol] + PE-LD pool [mitochondria] + Pi [cytosol]. Phosphatidylethanolamine Flippase (EC 3.6.3.1), encoded by ATP8A1 or ATP10A. PMID 10198212, 10856717, 11353404.
- ATP [cytosol] + H2O [cytosol] + PS-LD pool [cytosol] -> ADP [cytosol] + H+ [cytosol] + Pi [cytosol] + PS-LD pool [mitochondria]. Phosphatidylserine Flippase, encoded by ATP8A1 or ATP10A. PMID 10198212, 10856717, 11353404.
- vitamin D2 [mitochondria] <-> vitamin D2 [cytosol]. Vitamin D2 Transport from Mitochondria (EC 2.7.1.48), no gene assigned.
- GDP [mitochondria] + GTP [cytosol] <-> GDP [cytosol] + GTP [mitochondria]. Mitochondrial Carrier (Mc) Tcdb:2.A.29.21.1 (EC 2.3.1.85), encoded by ENSG00000169100. PMID 11078702.
- pantetheine [mitochondria] <-> pantetheine [cytosol]. Facilitated Diffusion, no gene assigned. PMID 15975683.
- O-butanoylcarnitine [cytosol] <-> O-butanoylcarnitine [mitochondria]. Transport of Bytyrylcarnitine into Mitochondrial Matrix, encoded by SLC25A20.
- L-carnitine [mitochondria] + O-butanoylcarnitine [cytosol] <-> L-carnitine [cytosol] + O-butanoylcarnitine [mitochondria]. Mitochondrial Carrier (Mc) Tcdb:2.A.29.8.3, encoded by SLC25A20. PMID 14598172, 1735445, 18406340, 1988962, 2351134, 2355017, 6361812, 7892212, 8132483.
- butyryl-CoA [mitochondria] + L-carnitine [cytosol] <-> butyryl-CoA [cytosol] + L-carnitine [mitochondria]. HMR_0158, encoded by ELOVL5 or AGPAT4 or PNPLA3 or TAFAZZIN or LPCAT3 or LPGAT1 or MBOAT7 or ESCO1 or MBOAT2 or EGFR or OXSM or AGPAT3 or SLC33A1 or ELOVL6 or ESCO2 or LPCAT4 or HYAL3 or ELOVL2.
- L-carnitine [mitochondria] <-> L-carnitine [cytosol]. L-Carnitine Transport Out of Mitochondria via Diffusion, encoded by SLC25A20. PMID 14598172.
- L-carnitine [cytosol] -> L-carnitine [mitochondria]. HMR_2590, encoded by SLC25A20 or SLC22A5.
- L-carnitine [mitochondria] + L-palmitoylcarnitine [cytosol] <-> L-carnitine [cytosol] + L-palmitoylcarnitine [mitochondria]. Mitochondrial Carrier (Mc) Tcdb:2.A.29.8.3, encoded by SLC25A20. PMID 14598172, 1735445, 18406340, 1988962, 2351134, 2355017, 6361812, 7892212, 8132483.
- L-carnitine [mitochondria] + octadecenoylcarnitine(5) [cytosol] <-> L-carnitine [cytosol] + octadecenoylcarnitine(5) [mitochondria]. Mitochondrial Carrier (Mc) Tcdb:2.A.29.8.3, encoded by SLC25A20. PMID 14598172, 1735445, 18406340, 1988962, 2351134, 2355017, 6361812, 7892212, 8132483.
- L-carnitine [mitochondria] + O-propanoylcarnitine [cytosol] <-> L-carnitine [cytosol] + O-propanoylcarnitine [mitochondria]. Mitochondrial Carrier (Mc) Tcdb:2.A.29.8.3, encoded by SLC25A20. PMID 14598172, 1735445, 18406340, 1988962, 2351134, 2355017, 6361812, 7892212, 8132483.
- L-carnitine [mitochondria] + palmitolate [cytosol] <-> L-carnitine [cytosol] + palmitolate [mitochondria]. Transport of Hexadecenoate (N-C16:1) via Carnitine Antiport, Mitochondrial (EC 2.7.1.91), no gene assigned. PMID 22041191.
- ubiquinone [cytosol] <-> ubiquinone [mitochondria]. Transport of Ubiquinone into Mitochondria, no gene assigned.
- H+ [mitochondria] + phenylpyruvate [mitochondria] <-> H+ [cytosol] + phenylpyruvate [cytosol]. Transport of Phenylpyruvate via Proton Symport, Mitochondrial, encoded by MPC1 or MPC2. PMID 22883228, 25748677.
- H+ [cytosol] + 7Z,10Z-Hexadecadienoic Acid [mitochondria] -> H+ [mitochondria] + 7Z,10Z-Hexadecadienoic Acid [cytosol]. Transport of 7Z, 10Z-Hexadecadienoic Acid into Cytosol, encoded by UCP1. PMID 20388489, 18628202, 11446442, 10428973.
- H+ [cytosol] + (Z,Z,Z)-7,10,13-Hexadecatrienoic Acid [mitochondria] -> H+ [mitochondria] + (Z,Z,Z)-7,10,13-Hexadecatrienoic Acid [cytosol]. Transport of 7, 10, 13-Hexadecatrienoic Acid into Cytosol, encoded by UCP1. PMID 20388489, 18628202, 11446442, 10428973.
- H+ [cytosol] + Trans-Delta-2-Heptadecanoic Acid [mitochondria] -> H+ [mitochondria] + Trans-Delta-2-Heptadecanoic Acid [cytosol]. Transport of Trans-Delta-2-Heptadecanoic Acid, Mitochondrial, encoded by UCP1. PMID 20388489, 18628202, 11446442, 10428973.
- H+ [cytosol] + 5,8,11,14,17-Eicosapentenoic Acid [mitochondria] -> H+ [mitochondria] + 5,8,11,14,17-Eicosapentenoic Acid [cytosol]. Transport of 5, 8, 11, 14, 17-Eicosapentenoic Acid, Mitochondrial, encoded by UCP1. PMID 20388489, 18628202, 11446442, 10428973.
- 4-coumarate [mitochondria] <-> 4-coumarate [cytosol]. Transport of Trans-4-Coumarate, Mitochondrial, no gene assigned.
- H+ [inner mitochondria] -> H+ [mitochondria]. Htmi, encoded by SLC25A14 or UCP1 or SLC25A27 or UCP3 or UCP2.
- 5beta-cholestan-3alpha,7alpha,12alpha-triol [cytosol] <-> 5beta-cholestan-3alpha,7alpha,12alpha-triol [mitochondria]. HMR_1602, no gene assigned.
- aspartate [mitochondria] + glutamate [cytosol] + H+ [cytosol] -> aspartate [cytosol] + glutamate [mitochondria] + H+ [mitochondria]. HMR_3825, encoded by SLC25A13 or SLC25A12.
- 3-sulfinoalanine [cytosol] + aspartate [mitochondria] <-> 3-sulfinoalanine [mitochondria] + aspartate [cytosol]. HMR_3863, encoded by SLC25A13 or SLC25A12.
- 3-sulfinoalanine [mitochondria] + glutamate [cytosol] + H+ [cytosol] -> 3-sulfinoalanine [cytosol] + glutamate [mitochondria] + H+ [mitochondria]. HMR 3864, encoded by SLC25A13 or SLC25A12.
- 3-sulfinoalanine [mitochondria] + aspartate [cytosol] <-> 3-sulfinoalanine [cytosol] + aspartate [mitochondria]. Cysteinesulfinate-Aspartate Mitochondrial Shuttle (EC 3.1.3.2), encoded by SLC25A13 or SLC25A12. PMID 14598172.
- fumarate [mitochondria] + Pi [cytosol] <-> fumarate [cytosol] + Pi [mitochondria]. HMR_3971, encoded by SLC25A10.
- fumarate [cytosol] + succinate [mitochondria] <-> fumarate [mitochondria] + succinate [cytosol]. HMR_4854, encoded by SLC25A10.
- fumarate [cytosol] + malate [mitochondria] <-> fumarate [mitochondria] + malate [cytosol]. HMR_4855, encoded by SLC25A11.
- fumarate [cytosol] + thiosulfate [mitochondria] <-> fumarate [mitochondria] + thiosulfate [cytosol]. HMR_6521, encoded by SLC25A10.
- fumarate [cytosol] + sulfite [mitochondria] <-> fumarate [mitochondria] + sulfite [cytosol]. HMR_8741, encoded by SLC25A10.
- fumarate [cytosol] + sulfate [mitochondria] <-> fumarate [mitochondria] + sulfate [cytosol]. HMR_8742, encoded by SLC25A10.
- fumarate [cytosol] + Pi [mitochondria] <-> fumarate [mitochondria] + Pi [cytosol]. Fumarate Transport, Mitochondrial, encoded by SLC25A10. PMID 14598172, 3587497.
- malate [cytosol] + sulfate [mitochondria] <-> malate [mitochondria] + sulfate [cytosol]. HMR_4867, encoded by SLC25A10.
- AKG [cytosol] + malate [mitochondria] <-> AKG [mitochondria] + malate [cytosol]. HMR_4852, encoded by SLC25A11.
- AKG [cytosol] + succinate [mitochondria] <-> AKG [mitochondria] + succinate [cytosol]. HMR_4851, encoded by SLC25A10.
- AKG [mitochondria] + citrate [cytosol] + H+ [cytosol] -> AKG [cytosol] + citrate [mitochondria] + H+ [mitochondria]. HMR_6286, encoded by SLC25A1.
- AKG [cytosol] + Pi [mitochondria] <-> AKG [mitochondria] + Pi [cytosol]. HMR_6330, encoded by SLC25A10.
- AKG [mitochondria] + H+ [cytosol] + isocitrate [cytosol] -> AKG [cytosol] + H+ [mitochondria] + isocitrate [mitochondria]. HMR_6289, encoded by SLC25A1.
- AKG [cytosol] + GSH [mitochondria] <-> AKG [mitochondria] + GSH [cytosol]. HMR_6391, encoded by SLC25A11.
- AKG [mitochondria] + cis-aconitate [cytosol] + H+ [cytosol] -> AKG [cytosol] + cis-aconitate [mitochondria] + H+ [mitochondria]. HMR_6293, encoded by SLC25A1.
- AKG [mitochondria] + malate [cytosol] <-> AKG [cytosol] + malate [mitochondria]. Alpha-Ketoglutarate/Malate Transporter (EC 4.1.1.21), encoded by SLC25A11 or SLC25A10. PMID 14598172.
- AKG [cytosol] + citrate [mitochondria] <-> AKG [mitochondria] + citrate [cytosol]. Mitochondrial Carrier (Mc) Tcdb:2.A.29.7.2, encoded by SLC25A1. PMID 14598172, 16919238, 17173541, 18406340, 8132483.
- AKG [cytosol] + cis-aconitate [mitochondria] <-> AKG [mitochondria] + cis-aconitate [cytosol]. Mitochondrial Carrier (Mc) Tcdb:2.A.29.7.2, encoded by SLC25A1. PMID 14598172, 16919238, 17173541, 18406340, 8132483.
- AKG [mitochondria] + GSH [cytosol] <-> AKG [cytosol] + GSH [mitochondria]. Mitochondrial Carrier (Mc) Tcdb:2.A.29.2.1, encoded by SLC25A11. PMID 15845418.
- GSH [cytosol] + Pi [mitochondria] <-> GSH [mitochondria] + Pi [cytosol]. HMR_4940, encoded by SLC25A10.
- cis-aconitate [cytosol] + citrate [mitochondria] <-> cis-aconitate [mitochondria] + citrate [cytosol]. HMR_6276, encoded by SLC25A1.
- cis-aconitate [cytosol] + isocitrate [mitochondria] <-> cis-aconitate [mitochondria] + isocitrate [cytosol]. HMR_6277, encoded by SLC25A1.
- cis-aconitate [mitochondria] + PEP [cytosol] <-> cis-aconitate [cytosol] + PEP [mitochondria]. HMR_6298, encoded by SLC25A1.
- cis-aconitate [cytosol] + H+ [cytosol] + succinate [mitochondria] -> cis-aconitate [mitochondria] + H+ [mitochondria] + succinate [cytosol]. HMR_6294, encoded by SLC25A1.
- cis-aconitate [mitochondria] + succinate [cytosol] <-> cis-aconitate [cytosol] + succinate [mitochondria]. Mitochondrial Carrier (Mc) Tcdb:2.A.29.7.2, encoded by SLC25A1. PMID 14598172, 16919238, 17173541, 18406340, 8132483.
- cis-aconitate [cytosol] + H+ [cytosol] + malate [mitochondria] -> cis-aconitate [mitochondria] + H+ [mitochondria] + malate [cytosol]. HMR_6295, encoded by SLC25A1.
- cis-aconitate [mitochondria] + malate [cytosol] <-> cis-aconitate [cytosol] + malate [mitochondria]. Mitochondrial Carrier (Mc) Tcdb:2.A.29.7.2, encoded by SLC25A1. PMID 14598172, 16919238, 17173541, 18406340, 8132483.
- cis-aconitate [cytosol] + H+ [cytosol] + oxalate [mitochondria] -> cis-aconitate [mitochondria] + H+ [mitochondria] + oxalate [cytosol]. HMR_6296, encoded by SLC25A1.
- cis-aconitate [mitochondria] + oxalate [cytosol] <-> cis-aconitate [cytosol] + oxalate [mitochondria]. Mitochondrial Carrier (Mc) Tcdb:2.A.29.7.2, encoded by SLC25A1. PMID 14598172, 16919238, 17173541, 18406340, 8132483.
- citrate [cytosol] + H+ [cytosol] + oxalate [mitochondria] -> citrate [mitochondria] + H+ [mitochondria] + oxalate [cytosol]. HMR_6288, encoded by SLC25A1.
- citrate [mitochondria] + PEP [cytosol] <-> citrate [cytosol] + PEP [mitochondria]. HMR_4971, encoded by SLC25A1.
- citrate [cytosol] + H+ [cytosol] + malate [mitochondria] -> citrate [mitochondria] + H+ [mitochondria] + malate [cytosol]. HMR 4964, encoded by SLC25A1.
- citrate [cytosol] + isocitrate [mitochondria] <-> citrate [mitochondria] + isocitrate [cytosol]. HMR_4972, encoded by SLC25A1.
- citrate [cytosol] + malate [mitochondria] <-> citrate [mitochondria] + malate [cytosol]. Citrate Transport, Mitochondrial (EC 4.2.1.56), encoded by SLC25A1. PMID 14598172.
- citrate [cytosol] + PEP [mitochondria] <-> citrate [mitochondria] + PEP [cytosol]. Citrate Transport, Mitochondrial (EC 4.1.3.25), encoded by SLC25A1. PMID 14598172.
- citrate [cytosol] + succinate [mitochondria] <-> citrate [mitochondria] + succinate [cytosol]. Mitochondrial Carrier (Mc) Tcdb:2.A.29.7.2, encoded by SLC25A1. PMID 14598172, 16919238, 17173541, 18406340, 8132483.
- citrate [mitochondria] + oxalate [cytosol] <-> citrate [cytosol] + oxalate [mitochondria]. Mitochondrial Carrier (Mc) Tcdb:2.A.29.7.2, encoded by SLC25A1. PMID 14598172, 16919238, 17173541, 18406340, 8132483.
- citrate [cytosol] + H+ [cytosol] + succinate [mitochondria] -> citrate [mitochondria] + H+ [mitochondria] + succinate [cytosol]. HMR_6287, encoded by SLC25A1.
- Pi [cytosol] + succinate [mitochondria] <-> Pi [mitochondria] + succinate [cytosol]. HMR_4862, encoded by SLC25A10.
- succinate [cytosol] + sulfite [mitochondria] <-> succinate [mitochondria] + sulfite [cytosol]. HMR_4864, encoded by SLC25A10.
- H+ [cytosol] + isocitrate [cytosol] + succinate [mitochondria] -> H+ [mitochondria] + isocitrate [mitochondria] + succinate [cytosol]. HMR_6290, encoded by SLC25A1.
- isocitrate [mitochondria] + PEP [cytosol] <-> isocitrate [cytosol] + PEP [mitochondria]. HMR_6297, encoded by SLC25A1.
- H+ [cytosol] + isocitrate [cytosol] + malate [mitochondria] -> H+ [mitochondria] + isocitrate [mitochondria] + malate [cytosol]. HMR_6291, encoded by SLC25A1.
- isocitrate [mitochondria] + malate [cytosol] <-> isocitrate [cytosol] + malate [mitochondria]. Mitochondrial Carrier (Mc) Tcdb:2.A.29.7.2, encoded by SLC25A1. PMID 14598172, 16919238, 17173541, 18406340, 8132483.
- H+ [cytosol] + isocitrate [cytosol] + oxalate [mitochondria] -> H+ [mitochondria] + isocitrate [mitochondria] + oxalate [cytosol]. HMR_6292, encoded by SLC25A1.
- isocitrate [mitochondria] + succinate [cytosol] <-> isocitrate [cytosol] + succinate [mitochondria]. Mitochondrial Carrier (Mc) Tcdb:2.A.29.7.2, encoded by SLC25A1. PMID 14598172, 16919238, 17173541, 18406340, 8132483.
- isocitrate [mitochondria] + oxalate [cytosol] <-> isocitrate [cytosol] + oxalate [mitochondria]. Mitochondrial Carrier (Mc) Tcdb:2.A.29.7.2, encoded by SLC25A1. PMID 14598172, 16919238, 17173541, 18406340, 8132483.
- oxalate [mitochondria] + Pi [cytosol] <-> oxalate [cytosol] + Pi [mitochondria]. HMR_6331, encoded by SLC25A10.
- oxalate [cytosol] + Pi [mitochondria] <-> oxalate [mitochondria] + Pi [cytosol]. Mitochondrial Carrier (Mc) Tcdb:2.A.29.2.7, encoded by SLC25A10. PMID 10585886, 14598172, 4424886, 4441366, 5099217, 8329439.
- Pi [mitochondria] + succinate [cytosol] <-> Pi [cytosol] + succinate [mitochondria]. Succinate Transport, Mitochondrial (EC 2.4.99.8), encoded by SLC25A10. PMID 14598172.
- malate [mitochondria] + Pi [cytosol] <-> malate [cytosol] + Pi [mitochondria]. HMR_4865, encoded by SLC25A10.
- malate [cytosol] + sulfite [mitochondria] <-> malate [mitochondria] + sulfite [cytosol]. HMR_4868, encoded by SLC25A10.
- malate [cytosol] + thiosulfate [mitochondria] <-> malate [mitochondria] + thiosulfate [cytosol]. HMR_6522, encoded by SLC25A10.
- malate [cytosol] + Pi [mitochondria] <-> malate [mitochondria] + Pi [cytosol]. Malate Transport, Mitochondrial, encoded by SLC25A10. PMID 14598172.
- malonate [cytosol] + sulfite [mitochondria] <-> malonate [mitochondria] + sulfite [cytosol]. HMR_4872, encoded by SLC25A10.
- malonate [mitochondria] + Pi [cytosol] <-> malonate [cytosol] + Pi [mitochondria]. HMR_4870, encoded by SLC25A10.
- malonate [cytosol] + sulfate [mitochondria] <-> malonate [mitochondria] + sulfate [cytosol]. HMR_4871, encoded by SLC25A10.
- malonate [cytosol] + Pi [mitochondria] <-> malonate [mitochondria] + Pi [cytosol]. Mitochondrial Carrier (Mc) Tcdb:2.A.29.2.2 (EC 1.5.1.20), encoded by SLC25A10. PMID 10585886, 14598172, 4424886, 4441366, 5099217, 8329439.
- (R)-3-hydroxybutanoate [mitochondria] + H+ [cytosol] -> (R)-3-hydroxybutanoate [cytosol] + H+ [mitochondria]. HMR_5015, no gene assigned.
- (R)-3-hydroxybutanoate [cytosol] + H+ [cytosol] -> (R)-3-hydroxybutanoate [mitochondria] + H+ [mitochondria]. HMR_5016, encoded by SLC16A1.
- guanosine [mitochondria] -> guanosine [cytosol]. HMR_5036, encoded by SLC29A1.
- guanosine [cytosol] <-> guanosine [mitochondria]. Guanosine Faciliated Transport in Mitochondria, encoded by SLC29A1. PMID 10722669, 12838422, 14607828.
- H+ [cytosol] + ornithine [mitochondria] -> H+ [mitochondria] + ornithine [cytosol]. HMR_5105, encoded by SLC25A15 or SLC25A2.
- H+ [cytosol] + lysine [mitochondria] + ornithine [cytosol] -> H+ [mitochondria] + lysine [cytosol] + ornithine [mitochondria]. HMR_6301, encoded by SLC25A15 or SLC25A2.
- arginine [mitochondria] + H+ [cytosol] + lysine [cytosol] -> arginine [cytosol] + H+ [mitochondria] + lysine [mitochondria]. HMR_6300, encoded by SLC25A2.
- arginine [cytosol] + H+ [cytosol] + lysine [mitochondria] -> arginine [mitochondria] + H+ [mitochondria] + lysine [cytosol]. HMR_6299, encoded by SLC25A2.
- arginine [mitochondria] + H+ [cytosol] + ornithine [cytosol] -> arginine [cytosol] + H+ [mitochondria] + ornithine [mitochondria]. HMR_6307, encoded by SLC25A15 or SLC25A2.
- arginine [cytosol] + H+ [cytosol] + ornithine [mitochondria] -> arginine [mitochondria] + H+ [mitochondria] + ornithine [cytosol]. HMR_6308, encoded by SLC25A15 or SLC25A2.
- arginine [mitochondria] + H+ [cytosol] + histidine [cytosol] -> arginine [cytosol] + H+ [mitochondria] + histidine [mitochondria]. HMR_6309, encoded by SLC25A2.
- arginine [cytosol] + H+ [cytosol] + histidine [mitochondria] -> arginine [mitochondria] + H+ [mitochondria] + histidine [cytosol]. HMR_6310, encoded by SLC25A2.
- arginine [mitochondria] + citrulline [cytosol] + H+ [cytosol] -> arginine [cytosol] + citrulline [mitochondria] + H+ [mitochondria]. HMR_6311, encoded by SLC25A2.
- arginine [cytosol] + citrulline [mitochondria] + H+ [cytosol] -> arginine [mitochondria] + citrulline [cytosol] + H+ [mitochondria]. HMR_6312, encoded by SLC25A2.
- arginine [mitochondria] + H+ [cytosol] -> arginine [cytosol] + H+ [mitochondria]. HMR_6324, encoded by SLC25A15 or SLC25A2.
- arginine [cytosol] + H+ [cytosol] -> arginine [mitochondria] + H+ [mitochondria]. HMR_6323, encoded by SLC25A15 or SLC25A2.
- arginine [cytosol] + H+ [mitochondria] <-> arginine [mitochondria] + H+ [cytosol]. Arginine Mitochondrial Transport via Ornithine Carrier (EC 4.3.2.1), encoded by SLC25A15 or SLC25A2. PMID 14598172.
- citrulline [cytosol] + H+ [cytosol] + lysine [mitochondria] -> citrulline [mitochondria] + H+ [mitochondria] + lysine [cytosol]. HMR_6305, encoded by SLC25A2.
- citrulline [mitochondria] + H+ [cytosol] + lysine [cytosol] -> citrulline [cytosol] + H+ [mitochondria] + lysine [mitochondria]. HMR_6306, encoded by SLC25A2.
- citrulline [cytosol] + H+ [cytosol] + ornithine [mitochondria] -> citrulline [mitochondria] + H+ [mitochondria] + ornithine [cytosol]. HMR_6318, encoded by SLC25A15 or SLC25A2.
- citrulline [mitochondria] + H+ [cytosol] + histidine [cytosol] -> citrulline [cytosol] + H+ [mitochondria] + histidine [mitochondria]. HMR_6316, encoded by SLC25A2.
- citrulline [mitochondria] <-> citrulline [cytosol]. Citrulline Mitochondrial Transport via Proton Antiport (EC 3.2.1.14), encoded by SLC25A15 or SLC25A2. PMID 14598172.
- citrulline [cytosol] + ornithine [mitochondria] -> citrulline [mitochondria] + ornithine [cytosol]. Mitochondrial Carrier (Mc) Tcdb:2.A.29.19.1, encoded by SLC25A2. PMID 14770309, 14770310.
- citrulline [mitochondria] + H+ [cytosol] + ornithine [cytosol] -> citrulline [cytosol] + H+ [mitochondria] + ornithine [mitochondria]. HMR_6317, encoded by SLC25A15 or SLC25A2.
- H+ [cytosol] + lysine [cytosol] + ornithine [mitochondria] -> H+ [mitochondria] + lysine [mitochondria] + ornithine [cytosol]. HMR_6302, encoded by SLC25A15 or SLC25A2.
- H+ [cytosol] + histidine [cytosol] + lysine [mitochondria] -> H+ [mitochondria] + histidine [mitochondria] + lysine [cytosol]. HMR_6303, encoded by SLC25A2.
- H+ [cytosol] + histidine [mitochondria] + lysine [cytosol] -> H+ [mitochondria] + histidine [cytosol] + lysine [mitochondria]. HMR_6304, encoded by SLC25A2.
- H+ [cytosol] + histidine [cytosol] + ornithine [mitochondria] -> H+ [mitochondria] + histidine [mitochondria] + ornithine [cytosol]. HMR_6313, encoded by SLC25A15 or SLC25A2.
- H+ [cytosol] + histidine [mitochondria] + ornithine [cytosol] -> H+ [mitochondria] + histidine [cytosol] + ornithine [mitochondria]. HMR_6314, encoded by SLC25A15 or SLC25A2.
- H+ [cytosol] + histidine [mitochondria] -> H+ [mitochondria] + histidine [cytosol]. HMR_6326, encoded by SLC25A2.
- H+ [cytosol] + lysine [mitochondria] -> H+ [mitochondria] + lysine [cytosol]. HMR_6321, encoded by SLC25A15 or SLC25A2.
- H+ [mitochondria] + lysine [cytosol] <-> H+ [cytosol] + lysine [mitochondria]. Transport of Lysine  via Ornithine Carrier, Mitochondrial (EC 1.3.3.2), encoded by SLC25A15 or SLC25A2. PMID 14598172.
- citrulline [mitochondria] + H+ [cytosol] -> citrulline [cytosol] + H+ [mitochondria]. HMR_6327, encoded by SLC25A15 or SLC25A2.
- 2-oxobutyrate [cytosol] + H+ [cytosol] -> 2-oxobutyrate [mitochondria] + H+ [mitochondria]. HMR_5348, encoded by SLC16A8 or SLC16A6 or SLC16A7 or SLC16A3 or SLC16A1 or SLC16A4 or SLC16A5.
- 2-oxobutyrate [mitochondria] + H+ [cytosol] -> 2-oxobutyrate [cytosol] + H+ [mitochondria]. HMR_5349, encoded by SLC16A8 or SLC16A6 or SLC16A7 or SLC16A3 or SLC16A1 or SLC16A4 or SLC16A5.
- ATP [mitochondria] + dADP [cytosol] -> ATP [cytosol] + dADP [mitochondria]. HMR_6332, encoded by SLC25A19.
- dADP [mitochondria] + dCDP [cytosol] <-> dADP [cytosol] + dCDP [mitochondria]. HMR_7804, encoded by SLC25A19.
- ADP [mitochondria] + dADP [cytosol] -> ADP [cytosol] + dADP [mitochondria]. HMR_6335, encoded by SLC25A19.
- dADP [mitochondria] + dGDP [cytosol] <-> dADP [cytosol] + dGDP [mitochondria]. HMR_7806, encoded by SLC25A19.
- dADP [cytosol] + dUDP [mitochondria] <-> dADP [mitochondria] + dUDP [cytosol]. HMR_7812, encoded by SLC25A19.
- dADP [cytosol] + dTDP [mitochondria] <-> dADP [mitochondria] + dTDP [cytosol]. HMR_7820, encoded by SLC25A19.
- dADP [mitochondria] + dUTP [cytosol] -> dADP [cytosol] + dUTP [mitochondria]. HMR_7831, encoded by SLC25A19.
- dADP [cytosol] + dCDP [mitochondria] -> dADP [mitochondria] + dCDP [cytosol]. Transport of dADP via dCDP Antiport, encoded by SLC25A19. PMID 11226231.
- dADP [mitochondria] + dTTP [cytosol] -> dADP [cytosol] + dTTP [mitochondria]. HMR_7838, encoded by SLC25A19.
- dADP [cytosol] + dGDP [mitochondria] -> dADP [mitochondria] + dGDP [cytosol]. Transport of dADP via dGDP Antiport, encoded by SLC25A19. PMID 11226231.
- dADP [mitochondria] + dCTP [cytosol] -> dADP [cytosol] + dCTP [mitochondria]. HMR_7844, encoded by SLC25A19.
- dADP [mitochondria] + dGTP [cytosol] -> dADP [cytosol] + dGTP [mitochondria]. HMR_7847, encoded by SLC25A19.
- dADP [mitochondria] + dATP [cytosol] -> dADP [cytosol] + dATP [mitochondria]. HMR_7854, encoded by SLC25A19.
- dADP [mitochondria] + dUDP [cytosol] -> dADP [cytosol] + dUDP [mitochondria]. Transport of dUDP via dADP Antiport, encoded by SLC25A19. PMID 11226231.
- dTDP [cytosol] + dUDP [mitochondria] <-> dTDP [mitochondria] + dUDP [cytosol]. HMR_7808, encoded by SLC25A19.
- dGDP [cytosol] + dTDP [mitochondria] <-> dGDP [mitochondria] + dTDP [cytosol]. HMR_7818, encoded by SLC25A19.
- dGDP [cytosol] + dUDP [mitochondria] <-> dGDP [mitochondria] + dUDP [cytosol]. HMR_7810, encoded by SLC25A19.
- dCDP [mitochondria] + dGDP [cytosol] <-> dCDP [cytosol] + dGDP [mitochondria]. HMR_7824, encoded by SLC25A19.
- dCDP [cytosol] + dUDP [mitochondria] <-> dCDP [mitochondria] + dUDP [cytosol]. HMR_7814, encoded by SLC25A19.
- dCDP [cytosol] + dTDP [mitochondria] <-> dCDP [mitochondria] + dTDP [cytosol]. HMR_7822, encoded by SLC25A19.
- dATP [cytosol] + dCDP [mitochondria] -> dATP [mitochondria] + dCDP [cytosol]. HMR_7830, encoded by SLC25A19.
- ADP [mitochondria] + dCDP [cytosol] -> ADP [cytosol] + dCDP [mitochondria]. HMR_7825, encoded by SLC25A19.
- dCDP [mitochondria] + dUTP [cytosol] -> dCDP [cytosol] + dUTP [mitochondria]. HMR_7832, encoded by SLC25A19.
- ATP [mitochondria] + dCDP [cytosol] -> ATP [cytosol] + dCDP [mitochondria]. HMR_7826, encoded by SLC25A19.
- dCDP [mitochondria] + dTTP [cytosol] -> dCDP [cytosol] + dTTP [mitochondria]. HMR_7840, encoded by SLC25A19.
- dCDP [cytosol] + dGDP [mitochondria] -> dCDP [mitochondria] + dGDP [cytosol]. Transport of dCDP via dGDP Antiport, encoded by SLC25A19. PMID 11226231.
- dCDP [mitochondria] + dCTP [cytosol] -> dCDP [cytosol] + dCTP [mitochondria]. HMR_7841, encoded by SLC25A19.
- dCDP [mitochondria] + dGTP [cytosol] -> dCDP [cytosol] + dGTP [mitochondria]. HMR_7852, encoded by SLC25A19.
- dCDP [mitochondria] + dUDP [cytosol] -> dCDP [cytosol] + dUDP [mitochondria]. Transport of dUDP via dCDP Antiport, encoded by SLC25A19. PMID 11226231.
- dUDP [mitochondria] + dUTP [cytosol] -> dUDP [cytosol] + dUTP [mitochondria]. HMR_7828, encoded by SLC25A19.
- ATP [mitochondria] + dUDP [cytosol] -> ATP [cytosol] + dUDP [mitochondria]. HMR_6334, encoded by SLC25A19.
- dTTP [cytosol] + dUDP [mitochondria] -> dTTP [mitochondria] + dUDP [cytosol]. HMR_7835, encoded by SLC25A19.
- ADP [mitochondria] + dUDP [cytosol] -> ADP [cytosol] + dUDP [mitochondria]. HMR_6337, encoded by SLC25A19.
- dATP [cytosol] + dUDP [mitochondria] -> dATP [mitochondria] + dUDP [cytosol]. HMR_7839, encoded by SLC25A19.
- dTDP [mitochondria] + dUDP [cytosol] -> dTDP [cytosol] + dUDP [mitochondria]. Transport of dUDP via dTDP Antiport (EC 2.1.1.37), encoded by SLC25A19. PMID 11226231.
- ATP [mitochondria] + dTDP [cytosol] -> ATP [cytosol] + dTDP [mitochondria]. HMR_7815, encoded by SLC25A19.
- dTDP [mitochondria] + dUTP [cytosol] -> dTDP [cytosol] + dUTP [mitochondria]. HMR_7827, encoded by SLC25A19.
- ADP [mitochondria] + dTDP [cytosol] -> ADP [cytosol] + dTDP [mitochondria]. HMR_7816, encoded by SLC25A19.
- dTDP [mitochondria] + dTTP [cytosol] -> dTDP [cytosol] + dTTP [mitochondria]. HMR_7836, encoded by SLC25A19.
- dGDP [mitochondria] + dTDP [cytosol] -> dGDP [cytosol] + dTDP [mitochondria]. Transport of dTDP via dGTP Antiport, encoded by SLC25A19. PMID 11226231.
- ATP [mitochondria] + dGDP [cytosol] -> ATP [cytosol] + dGDP [mitochondria]. HMR_6333, encoded by SLC25A19.
- dGDP [mitochondria] + dUTP [cytosol] -> dGDP [cytosol] + dUTP [mitochondria]. HMR_7829, encoded by SLC25A19.
- ADP [mitochondria] + dGDP [cytosol] -> ADP [cytosol] + dGDP [mitochondria]. HMR_6336, encoded by SLC25A19.
- dGDP [mitochondria] + dTTP [cytosol] -> dGDP [cytosol] + dTTP [mitochondria]. HMR_7837, encoded by SLC25A19.
- dCTP [cytosol] + dGDP [mitochondria] -> dCTP [mitochondria] + dGDP [cytosol]. HMR_7843, encoded by SLC25A19.
- dGDP [mitochondria] + dGTP [cytosol] -> dGDP [cytosol] + dGTP [mitochondria]. HMR_7851, encoded by SLC25A19.
- dATP [cytosol] + dGDP [mitochondria] -> dATP [mitochondria] + dGDP [cytosol]. HMR_7853, encoded by SLC25A19.
- dGDP [mitochondria] + dUDP [cytosol] -> dGDP [cytosol] + dUDP [mitochondria]. Transport of dUDP via dGDP Antiport (EC 2.1.1.37), encoded by SLC25A19. PMID 11226231.
- dCTP [cytosol] + dUDP [mitochondria] -> dCTP [mitochondria] + dUDP [cytosol]. HMR_7842, encoded by SLC25A19.
- dGTP [cytosol] + dUDP [mitochondria] -> dGTP [mitochondria] + dUDP [cytosol]. HMR_7849, encoded by SLC25A19.
- dATP [cytosol] + dTDP [mitochondria] -> dATP [mitochondria] + dTDP [cytosol]. HMR_7848, encoded by SLC25A19.
- dADP [mitochondria] + dTDP [cytosol] -> dADP [cytosol] + dTDP [mitochondria]. Transport of dTDP via dADP Antiport, encoded by SLC25A19. PMID 11226231.
- dGTP [cytosol] + dTDP [mitochondria] -> dGTP [mitochondria] + dTDP [cytosol]. HMR_7850, encoded by SLC25A19.
- dCDP [mitochondria] + dTDP [cytosol] -> dCDP [cytosol] + dTDP [mitochondria]. Transport of dTDP via dCDP Antiport, encoded by SLC25A19. PMID 11226231.